# Carbon metabolism - Proteus mirabilis CYPV1
KEGG pathway pvl01200
Organism: Proteus mirabilis CYPV1 (Prokaryotes > Bacteria > Enterobacteria > Proteus)
Genes are placed on KEGG's reference pathway by orthology. The organism may not use every step.
Only part of this genome's gene assignments is listed here.
Class: Pathway map

Pentose phosphate pathway (Pentose phosphate cycle) (module M00004, complete in this genome):
(1) beta-D-Glucose 6-phosphate => D-Glucono-1,5-lactone 6-phosphate. beta-D-Glucose 6-phosphate + NADP+ <=> D-Glucono-1,5-lactone 6-phosphate + NADPH + H+ (R02736, EC 1.1.1.363, 1.1.1.49). Catalysed by glucose-6-phosphate 1-dehydrogenase: AOB99_07705. Alternatively: beta-D-Glucose 6-phosphate + NAD+ <=> D-Glucono-1,5-lactone 6-phosphate + NADH + H+ (R10907, EC 1.1.1.363). Catalysed by glucose-6-phosphate 1-dehydrogenase: AOB99_07705.
(2) D-Glucono-1,5-lactone 6-phosphate => 6-Phospho-D-gluconate. D-Glucono-1,5-lactone 6-phosphate + H2O <=> 6-Phospho-D-gluconate (R02035, EC 3.1.1.31). Catalysed by 6-phosphogluconolactonase: AOB99_05400.
(3) 6-Phospho-D-gluconate => D-Ribulose 5-phosphate. 6-Phospho-D-gluconate + NADP+ <=> D-Ribulose 5-phosphate + CO2 + NADPH + H+ (R01528, EC 1.1.1.44). Catalysed by 6-phosphogluconate dehydrogenase: AOB99_05675. Alternatively: 6-Phospho-D-gluconate + NAD+ <=> D-Ribulose 5-phosphate + CO2 + NADH + H+ (R10221, EC 1.1.1.343). Catalysed by 6-phosphogluconate dehydrogenase: AOB99_05675.
(4) D-Ribulose 5-phosphate <=> D-Xylulose 5-phosphate (R01529, EC 5.1.3.1). Catalysed by ribulose-phosphate 3-epimerase: AOB99_16625.
(5) From the product of step 3: D-Ribulose 5-phosphate <=> D-Ribose 5-phosphate. D-Ribose 5-phosphate <=> D-Ribulose 5-phosphate (R01056, EC 5.3.1.6). Catalysed by ribose 5-phosphate isomerase A: AOB99_11990; ribose 5-phosphate isomerase B: AOB99_14280.
(6) D-Ribose 5-phosphate + D-Xylulose 5-phosphate <=> Sedoheptulose 7-phosphate + D-Glyceraldehyde 3-phosphate. Sedoheptulose 7-phosphate + D-Glyceraldehyde 3-phosphate <=> D-Ribose 5-phosphate + D-Xylulose 5-phosphate (R01641, EC 2.2.1.1). Catalysed by transketolase: AOB99_03965.
(7) Sedoheptulose 7-phosphate + D-Glyceraldehyde 3-phosphate <=> D-Erythrose 4-phosphate + D-Fructose 6-phosphate (R08575, EC 2.2.1.2). Catalysed by transaldolase: AOB99_02895.
(8) D-Erythrose 4-phosphate + D-Xylulose 5-phosphate <=> D-Fructose 6-phosphate + D-Glyceraldehyde 3-phosphate. D-Fructose 6-phosphate + D-Glyceraldehyde 3-phosphate <=> D-Erythrose 4-phosphate + D-Xylulose 5-phosphate (R01067, EC 2.2.1.1). Catalysed by transketolase: AOB99_03965.
(9) D-Fructose 6-phosphate <=> alpha-D-Glucose 6-phosphate. alpha-D-Glucose 6-phosphate <=> D-Fructose 6-phosphate (R13199, EC 5.3.1.9). Catalysed by glucose-6-phosphate isomerase: pgi (AOB99_15005).
(10) alpha-D-Glucose 6-phosphate <=> beta-D-Glucose 6-phosphate (R02739, EC 5.3.1.9). Catalysed by glucose-6-phosphate isomerase: pgi.

Citrate cycle (TCA cycle, Krebs cycle) (module M00009, complete in this genome):
(1) Acetyl-CoA + Oxaloacetate <=> Citrate. Citrate + CoA <=> Acetyl-CoA + H2O + Oxaloacetate (R00351, EC 2.3.3.1). Catalysed by citrate synthase: gltA (AOB99_05195).
(2) Citrate => Isocitrate. Citrate <=> cis-Aconitate + H2O (R01325, EC 4.2.1.3). Catalysed by aconitate hydratase: AOB99_08560; aconitate hydratase 2 / 2-methylisocitrate dehydratase: AOB99_12030. Then: Isocitrate <=> cis-Aconitate + H2O (R01900, EC 4.2.1.3). Catalysed by aconitate hydratase: AOB99_08560; aconitate hydratase 2 / 2-methylisocitrate dehydratase: AOB99_12030. Alternatively: Citrate <=> Isocitrate (R01324, EC 4.2.1.3). Catalysed by aconitate hydratase: AOB99_08560; aconitate hydratase 2 / 2-methylisocitrate dehydratase: AOB99_12030.
(3) Isocitrate => 2-Oxoglutarate. Isocitrate + NADP+ <=> Oxalosuccinate + NADPH + H+ (R01899, EC 1.1.1.42). Catalysed by isocitrate dehydrogenase: AOB99_06890. Then: Oxalosuccinate <=> 2-Oxoglutarate + CO2 (R00268, EC 1.1.1.42). Catalysed by isocitrate dehydrogenase: AOB99_06890. Alternatively: Isocitrate + NADP+ <=> 2-Oxoglutarate + CO2 + NADPH + H+ (R00267, EC 1.1.1.42). Catalysed by isocitrate dehydrogenase: AOB99_06890.
(4) 2-Oxoglutarate + Enzyme N6-(lipoyl)lysine => [Dihydrolipoyllysine-residue succinyltransferase] S-succinyldihydrolipoyllysine. 2-Oxoglutarate + Thiamin diphosphate <=> 3-Carboxy-1-hydroxypropyl-ThPP + CO2 (R00621, EC 1.2.4.2). Catalysed by 2-oxoglutarate dehydrogenase E1 component: AOB99_05220. Then: 3-Carboxy-1-hydroxypropyl-ThPP + Enzyme N6-(lipoyl)lysine <=> [Dihydrolipoyllysine-residue succinyltransferase] S-succinyldihydrolipoyllysine + Thiamin diphosphate (R03316, EC 1.2.4.2). Catalysed by 2-oxoglutarate dehydrogenase E1 component: AOB99_05220. Alternatively: 2-Oxoglutarate + Enzyme N6-(lipoyl)lysine <=> [Dihydrolipoyllysine-residue succinyltransferase] S-succinyldihydrolipoyllysine + CO2 (R01700, EC 1.2.4.2). Catalysed by 2-oxoglutarate dehydrogenase E1 component: AOB99_05220.
(5) [Dihydrolipoyllysine-residue succinyltransferase] S-succinyldihydrolipoyllysine => Succinyl-CoA + Enzyme N6-(dihydrolipoyl)lysine. Succinyl-CoA + Enzyme N6-(dihydrolipoyl)lysine <=> CoA + [Dihydrolipoyllysine-residue succinyltransferase] S-succinyldihydrolipoyllysine (R02570, EC 2.3.1.61). Catalysed by 2-oxoglutarate dehydrogenase E2 component (dihydrolipoamide succinyltransferase): AOB99_05225.
(6) Enzyme N6-(dihydrolipoyl)lysine => Enzyme N6-(lipoyl)lysine. Enzyme N6-(dihydrolipoyl)lysine + NAD+ <=> Enzyme N6-(lipoyl)lysine + NADH + H+ (R07618, EC 1.8.1.4). Catalysed by dihydrolipoyl dehydrogenase: AOB99_12055.
(7) Succinyl-CoA <=> Succinate. ATP + Succinate + CoA <=> ADP + Orthophosphate + Succinyl-CoA (R00405, EC 6.2.1.5). Catalysed by succinyl-CoA synthetase alpha subunit: AOB99_05235; succinyl-CoA synthetase beta subunit: sucC (AOB99_05230).
(8) Succinate <=> Fumarate. Quinone + Succinate <=> Hydroquinone + Fumarate (R02164, EC 1.3.5.1). Catalysed by succinate dehydrogenase flavoprotein subunit: sdhA (AOB99_05210); succinate dehydrogenase iron-sulfur subunit: sdhB (AOB99_05215); succinate dehydrogenase membrane anchor subunit: sdhD (AOB99_05205); succinate dehydrogenase flavoprotein subunit: AOB99_02190; succinate dehydrogenase iron-sulfur subunit: AOB99_02185; succinate dehydrogenase subunit C: AOB99_02180; succinate dehydrogenase subunit D: AOB99_02175.
(9) Fumarate <=> (S)-Malate. (S)-Malate <=> Fumarate + H2O (R01082, EC 4.2.1.2). Catalysed by fumarate hydratase, class II: fumC (AOB99_08445).
(10) (S)-Malate => Oxaloacetate. (S)-Malate + NAD+ <=> Oxaloacetate + NADH + H+ (R00342, EC 1.1.1.37). Catalysed by malate dehydrogenase: AOB99_01435. Alternatively: (S)-Malate + Quinone <=> Oxaloacetate + Hydroquinone (R00361, EC 1.1.5.4). Catalysed by malate dehydrogenase (quinone): AOB99_11675.

Glycolysis, core module involving three-carbon compounds (module M00002, complete in this genome):
(1) Glycerone phosphate <=> D-Glyceraldehyde 3-phosphate. D-Glyceraldehyde 3-phosphate <=> Glycerone phosphate (R01015, EC 5.3.1.1). Catalysed by triosephosphate isomerase (TIM): AOB99_00375.
(2) D-Glyceraldehyde 3-phosphate <=> 3-Phospho-D-glyceroyl phosphate. D-Glyceraldehyde 3-phosphate + Orthophosphate + NAD+ <=> 3-Phospho-D-glyceroyl phosphate + NADH + H+ (R01061, EC 1.2.1.12). Catalysed by glyceraldehyde 3-phosphate dehydrogenase (phosphorylating): AOB99_09445.
(3) 3-Phospho-D-glyceroyl phosphate <=> 3-Phospho-D-glycerate. ATP + 3-Phospho-D-glycerate <=> ADP + 3-Phospho-D-glyceroyl phosphate (R01512, EC 2.7.2.3). Catalysed by phosphoglycerate kinase: AOB99_03975.
(4) 3-Phospho-D-glycerate <=> 2-Phospho-D-glycerate. 2-Phospho-D-glycerate <=> 3-Phospho-D-glycerate (R01518, EC 5.4.2.11). Catalysed by 2,3-bisphosphoglycerate-dependent phosphoglycerate mutase: gpmA (AOB99_05330); 2,3-bisphosphoglycerate-dependent phosphoglycerate mutase: AOB99_02850.
(5) 2-Phospho-D-glycerate <=> Phosphoenolpyruvate. 2-Phospho-D-glycerate <=> Phosphoenolpyruvate + H2O (R00658, EC 4.2.1.11). Catalysed by enolase 1/2/3: eno (AOB99_03865).
(6) Phosphoenolpyruvate => Pyruvate. ATP + Pyruvate <=> ADP + Phosphoenolpyruvate (R00200, EC 2.7.1.40). Catalysed by pyruvate kinase: AOB99_07695, AOB99_08960, AOB99_14030.

Glyoxylate cycle (module M00012, complete in this genome):
(1) Acetyl-CoA + Oxaloacetate <=> Citrate. Reaction R00351 (gltA), as in step 1 of module M00009.
(2) Citrate => cis-Aconitate. Reaction R01325 (AOB99_08560, AOB99_12030), as in step 2 of module M00009.
(3) cis-Aconitate => Isocitrate. Reaction R01900 (AOB99_08560, AOB99_12030), as in step 2 of module M00009.
(4) Isocitrate => Glyoxylate. Isocitrate <=> Succinate + Glyoxylate (R00479, EC 4.1.3.1). Catalysed by isocitrate/methylisocitrate lyase: AOB99_15050.
(5) Acetyl-CoA + Glyoxylate <=> (S)-Malate. (S)-Malate + CoA <=> Acetyl-CoA + H2O + Glyoxylate (R00472, EC 2.3.3.9). Catalysed by malate synthase: AOB99_15055.
(6) (S)-Malate <=> Oxaloacetate. Reaction R00342 (AOB99_01435), as in step 10 of module M00009.

Entner-Doudoroff pathway, glucose-6P => glyceraldehyde-3P + pyruvate (module M00008, complete in this genome):
(1) beta-D-Glucose 6-phosphate => D-Glucono-1,5-lactone 6-phosphate. Reaction R02736 (AOB99_07705), as in step 1 of module M00004.
(2) D-Glucono-1,5-lactone 6-phosphate => 6-Phospho-D-gluconate. Reaction R02035 (AOB99_05400), as in step 2 of module M00004.
(3) 6-Phospho-D-gluconate => 2-Dehydro-3-deoxy-6-phospho-D-gluconate. 6-Phospho-D-gluconate <=> 2-Dehydro-3-deoxy-6-phospho-D-gluconate + H2O (R02036, EC 4.2.1.12). Catalysed by phosphogluconate dehydratase: AOB99_15035.
(4) 2-Dehydro-3-deoxy-6-phospho-D-gluconate <=> D-Glyceraldehyde 3-phosphate + Pyruvate (R05605, EC 4.1.2.14). Catalysed by 2-dehydro-3-deoxyphosphogluconate aldolase / (4S)-4-hydroxy-2-oxoglutarate aldolase: AOB99_12545, AOB99_15040.

Glycine cleavage system (module M00621, complete in this genome):
(1) Glycine + Lipoylprotein <=> [Protein]-S8-aminomethyldihydrolipoyllysine + CO2 (R03425, EC 1.4.4.2). Catalysed by glycine cleavage system P protein (glycine dehydrogenase): AOB99_11925.
(2) [Protein]-S8-aminomethyldihydrolipoyllysine + Tetrahydrofolate <=> Dihydrolipoylprotein + 5,10-Methylenetetrahydrofolate + Ammonia (R04125, EC 2.1.2.10). Catalysed by glycine cleavage system T protein (aminomethyltransferase): gcvT (AOB99_11935).
(3) Dihydrolipoylprotein => Lipoylprotein. Dihydrolipoylprotein + NAD+ <=> Lipoylprotein + NADH + H+ (R03815, EC 1.8.1.4). Catalysed by dihydrolipoyl dehydrogenase: AOB99_12055.
(4) From the substrate of step 2: Glycine + Tetrahydrofolate => Ammonia + 5,10-Methylenetetrahydrofolate. Glycine + Tetrahydrofolate + NAD+ <=> 5,10-Methylenetetrahydrofolate + Ammonia + CO2 + NADH + H+ (R01221, EC 1.4.1.27). Catalysed by glycine cleavage system P protein (glycine dehydrogenase): AOB99_11925; dihydrolipoyl dehydrogenase: AOB99_12055; glycine cleavage system T protein (aminomethyltransferase): gcvT.

Serine biosynthesis, glycerate-3P => serine (module M00020, complete in this genome):
(1) 3-Phospho-D-glycerate => 3-Phosphonooxypyruvate. 3-Phospho-D-glycerate + NAD+ <=> 3-Phosphonooxypyruvate + NADH + H+ (R01513, EC 1.1.1.95). Catalysed by D-3-phosphoglycerate dehydrogenase / 2-oxoglutarate reductase: AOB99_11985.
(2) 3-Phosphonooxypyruvate => O-Phospho-L-serine. O-Phospho-L-serine + 2-Oxoglutarate <=> 3-Phosphonooxypyruvate + L-Glutamate (R04173, EC 2.6.1.52). Catalysed by phosphoserine aminotransferase: AOB99_05950.
(3) O-Phospho-L-serine => L-Serine. O-Phospho-L-serine + H2O <=> L-Serine + Orthophosphate (R00582, EC 3.1.3.3). Catalysed by phosphoserine phosphatase: serB (AOB99_14165).

Cysteine biosynthesis, serine => cysteine (module M00021, complete in this genome):
(1) L-Serine => O-Acetyl-L-serine. L-Serine + Acetyl-CoA <=> O-Acetyl-L-serine + CoA (R00586, EC 2.3.1.30). Catalysed by serine O-acetyltransferase: cysE (AOB99_00270), AOB99_00275.
(2) O-Acetyl-L-serine + Hydrogen sulfide => L-Cysteine. O-Acetyl-L-serine + Hydrogen sulfide <=> L-Cysteine + Acetate (R00897, EC 2.5.1.47). Catalysed by cysteine synthase: AOB99_11200.

Phosphate acetyltransferase-acetate kinase pathway, acetyl-CoA => acetate (module M00579, complete in this genome):
(1) Acetyl-CoA <=> Acetyl phosphate. Acetyl-CoA + Orthophosphate <=> CoA + Acetyl phosphate (R00230, EC 2.3.1.8). Catalysed by phosphate acetyltransferase: AOB99_10840; putative phosphotransacetylase: AOB99_14795.
(2) Acetyl phosphate <=> Acetate. ATP + Acetate <=> ADP + Acetyl phosphate (R00315, EC 2.7.2.1). Catalysed by acetate kinase: AOB99_10835.

Reductive pentose phosphate cycle (Calvin cycle) (module M00165, partly present):
(1) CO2 + D-Ribulose 1,5-bisphosphate => 3-Phospho-D-glycerate. Reaction R00024.
(2) 3-Phospho-D-glycerate <=> 3-Phospho-D-glyceroyl phosphate. Reaction R01512 (AOB99_03975), as in step 3 of module M00002.
(3) 3-Phospho-D-glyceroyl phosphate <=> D-Glyceraldehyde 3-phosphate. Reaction R01061 (AOB99_09445), as in step 2 of module M00002.
(4) D-Glyceraldehyde 3-phosphate <=> Glycerone phosphate. Reaction R01015 (AOB99_00375), as in step 1 of module M00002.
(5) D-Glyceraldehyde 3-phosphate + Glycerone phosphate <=> D-Fructose 1,6-bisphosphate. D-Fructose 1,6-bisphosphate <=> Glycerone phosphate + D-Glyceraldehyde 3-phosphate (R01068, EC 4.1.2.13). Catalysed by fructose-bisphosphate aldolase, class II: AOB99_03980; fructose-bisphosphate aldolase, class I: AOB99_09915.
(6) D-Fructose 1,6-bisphosphate => D-Fructose 6-phosphate. D-Fructose 1,6-bisphosphate + H2O <=> D-Fructose 6-phosphate + Orthophosphate (R00762, EC 3.1.3.11). Catalysed by fructose-1,6-bisphosphatase II: AOB99_09570.
(7) D-Fructose 6-phosphate + D-Glyceraldehyde 3-phosphate <=> D-Erythrose 4-phosphate + D-Xylulose 5-phosphate. Reaction R01067 (AOB99_03965), as in step 8 of module M00004.
(8) D-Erythrose 4-phosphate + Glycerone phosphate => Sedoheptulose 1,7-bisphosphate. Sedoheptulose 1,7-bisphosphate <=> Glycerone phosphate + D-Erythrose 4-phosphate (R01829, EC 4.1.2.13). Catalysed by fructose-bisphosphate aldolase, class II: AOB99_03980; fructose-bisphosphate aldolase, class I: AOB99_09915.
(9) From the product of step 7: D-Erythrose 4-phosphate + D-Fructose 6-phosphate <=> Sedoheptulose 7-phosphate + D-Glyceraldehyde 3-phosphate. Reaction R08575 (AOB99_02895), as in step 7 of module M00004.
(10) From the product of step 8: Sedoheptulose 1,7-bisphosphate => Sedoheptulose 7-phosphate. Reaction R01845.
(11) Sedoheptulose 7-phosphate + D-Glyceraldehyde 3-phosphate <=> D-Ribose 5-phosphate + D-Xylulose 5-phosphate. Reaction R01641 (AOB99_03965), as in step 6 of module M00004.
(12) D-Ribose 5-phosphate <=> D-Ribulose 5-phosphate. Reaction R01056 (AOB99_11990, AOB99_14280), as in step 5 of module M00004.
(13) From the product of step 11: D-Xylulose 5-phosphate <=> D-Ribulose 5-phosphate. Reaction R01529 (AOB99_16625), as in step 4 of module M00004.
(14) D-Ribulose 5-phosphate => D-Ribulose 1,5-bisphosphate. ATP + D-Ribulose 5-phosphate <=> ADP + D-Ribulose 1,5-bisphosphate (R01523, EC 2.7.1.19). Catalysed by phosphoribulokinase: AOB99_15330.

C4-dicarboxylic acid cycle, phosphoenolpyruvate carboxykinase type (module M00170, partly present):
(1) Phosphoenolpyruvate => Oxaloacetate. Orthophosphate + Oxaloacetate <=> H2O + Phosphoenolpyruvate + CO2 (R00345, EC 4.1.1.31). Catalysed by phosphoenolpyruvate carboxylase: AOB99_00480.
(2) Oxaloacetate <=> L-Aspartate. Reaction R00355.
(3) L-Aspartate <=> Oxaloacetate. Reaction R00355.
(4) Oxaloacetate => Phosphoenolpyruvate. ATP + Oxaloacetate <=> ADP + Phosphoenolpyruvate + CO2 (R00341, EC 4.1.1.49). Catalysed by phosphoenolpyruvate carboxykinase (ATP): AOB99_16550.

Further reactions:
- Acetyl-CoA => Malonyl-CoA. ATP + Acetyl-CoA + HCO3- <=> ADP + Orthophosphate + Malonyl-CoA (R00742, EC 6.4.1.2). Catalysed by acetyl-CoA carboxylase, biotin carboxylase subunit: AOB99_02400; acetyl-CoA carboxylase carboxyl transferase subunit alpha: AOB99_08230, AOB99_13285; acetyl-CoA carboxylase carboxyl transferase subunit beta: AOB99_10955; acetyl-CoA/propionyl-CoA/long-chain acyl-CoA carboxylase, biotin carboxylase, biotin carboxyl carrier protein: AOB99_02065.
- 3-Hydroxypropionyl-CoA => Propenoyl-CoA. 3-Hydroxypropionyl-CoA <=> Propenoyl-CoA + H2O (R03045, EC 4.2.1.17). Catalysed by 3-hydroxyacyl-CoA dehydrogenase / enoyl-CoA hydratase / 3-hydroxybutyryl-CoA epimerase: fadJ (AOB99_11050); 3-hydroxyacyl-CoA dehydrogenase / enoyl-CoA hydratase / 3-hydroxybutyryl-CoA epimerase / enoyl-CoA isomerase: fadB (AOB99_02000).
- Propanoyl-CoA => (S)-Methylmalonyl-CoA. ATP + Propanoyl-CoA + HCO3- <=> ADP + Orthophosphate + (S)-Methylmalonyl-CoA (R01859, EC 6.4.1.3). Catalysed by acetyl-CoA/propionyl-CoA/long-chain acyl-CoA carboxylase, biotin carboxylase, biotin carboxyl carrier protein: AOB99_02065.
- Crotonoyl-CoA <=> (S)-3-Hydroxybutanoyl-CoA. (S)-3-Hydroxybutanoyl-CoA <=> Crotonoyl-CoA + H2O (R03026, EC 4.2.1.17). Catalysed by 3-hydroxyacyl-CoA dehydrogenase / enoyl-CoA hydratase / 3-hydroxybutyryl-CoA epimerase: fadJ; 3-hydroxyacyl-CoA dehydrogenase / enoyl-CoA hydratase / 3-hydroxybutyryl-CoA epimerase / enoyl-CoA isomerase: fadB.
- (S)-3-Hydroxybutanoyl-CoA <=> Acetoacetyl-CoA. (S)-3-Hydroxybutanoyl-CoA + NAD+ <=> Acetoacetyl-CoA + NADH + H+ (R01975, EC 1.1.1.35). Catalysed by 3-hydroxyacyl-CoA dehydrogenase / enoyl-CoA hydratase / 3-hydroxybutyryl-CoA epimerase: fadJ; 3-hydroxyacyl-CoA dehydrogenase / enoyl-CoA hydratase / 3-hydroxybutyryl-CoA epimerase / enoyl-CoA isomerase: fadB.
- Pyruvate => Phosphoenolpyruvate. ATP + Pyruvate + H2O <=> AMP + Phosphoenolpyruvate + Orthophosphate (R00199, EC 2.7.9.2). Catalysed by pyruvate, water dikinase: AOB99_09040.
- D-Fructose 6-phosphate => D-Fructose 1,6-bisphosphate. ATP + D-Fructose 6-phosphate <=> ADP + D-Fructose 1,6-bisphosphate (R00756, EC 2.7.1.11). Catalysed by 6-phosphofructokinase 1: AOB99_00365.
- Hydrogen peroxide => Oxygen. 2 Hydrogen peroxide <=> Oxygen + 2 H2O (R00009, EC 1.11.1.6). Catalysed by catalase: AOB99_10690.
- Glycine => L-Serine. 5,10-Methylenetetrahydrofolate + Glycine + H2O <=> Tetrahydrofolate + L-Serine (R00945, EC 2.1.2.1). Catalysed by glycine hydroxymethyltransferase: AOB99_11400.
- (S)-Malate <=> Pyruvate. (S)-Malate + NAD+ <=> Pyruvate + CO2 + NADH + H+ (R00214, EC 1.1.1.38). Catalysed by malate dehydrogenase (oxaloacetate-decarboxylating): AOB99_05605.
- Acetate => Acetyl-CoA. ATP + Acetate + CoA <=> AMP + Diphosphate + Acetyl-CoA (R00235, EC 6.2.1.1). Catalysed by acetyl-CoA synthetase: AOB99_16665.
- CO2 => Formate. CO2 + Hydrogen <=> Formate (R12754, EC 1.17.98.5). Catalysed by formate dehydrogenase (hydrogenase) / hydrogen-dependent carbon dioxide reductase: AOB99_02135, AOB99_02140, AOB99_16130.
- Formate + Tetrahydrofolate => 10-Formyltetrahydrofolate. Tetrahydrofolate + Formate + ATP <=> ADP + Orthophosphate + 10-Formyltetrahydrofolate (R00943, EC 6.3.4.3). Catalysed by formate--tetrahydrofolate ligase: AOB99_05745.
- 10-Formyltetrahydrofolate => 5,10-Methenyltetrahydrofolate. 5,10-Methenyltetrahydrofolate + H2O <=> 10-Formyltetrahydrofolate + H+ (R01655, EC 3.5.4.9). Catalysed by methylenetetrahydrofolate dehydrogenase (NADP+) / methenyltetrahydrofolate cyclohydrolase: AOB99_12710.
- 5,10-Methenyltetrahydrofolate => 5,10-Methylenetetrahydrofolate. 5,10-Methylenetetrahydrofolate + NADP+ <=> 5,10-Methenyltetrahydrofolate + NADPH (R01220, EC 1.5.1.5). Catalysed by methylenetetrahydrofolate dehydrogenase (NADP+) / methenyltetrahydrofolate cyclohydrolase: AOB99_12710.
- 5,10-Methylenetetrahydrofolate => 5-Methyltetrahydrofolate. 5-Methyltetrahydrofolate + NAD+ <=> 5,10-Methylenetetrahydrofolate + NADH + H+ (R07168, EC 1.5.1.54). Catalysed by methylenetetrahydrofolate reductase (NADH): metF (AOB99_15895).
- 2-Dehydro-3-deoxy-D-gluconate => 2-Dehydro-3-deoxy-6-phospho-D-gluconate. ATP + 2-Dehydro-3-deoxy-D-gluconate <=> ADP + 2-Dehydro-3-deoxy-6-phospho-D-gluconate (R01541, EC 2.7.1.45). Catalysed by 2-dehydro-3-deoxygluconokinase: AOB99_12540.
- (S)-Malate <=> Pyruvate + CO2. (S)-Malate + NADP+ <=> Pyruvate + CO2 + NADPH + H+ (R00216, EC 1.1.1.40). Catalysed by malate dehydrogenase (oxaloacetate-decarboxylating)(NADP+): AOB99_09710.
- D-Ribose 5-phosphate <=> 5-Phospho-alpha-D-ribose 1-diphosphate. ATP + D-Ribose 5-phosphate <=> AMP + 5-Phospho-alpha-D-ribose 1-diphosphate (R01049, EC 2.7.6.1). Catalysed by ribose-phosphate pyrophosphokinase: AOB99_07425.
- (Z)-But-2-ene-1,2,3-tricarboxylate <=> (2S,3R)-3-Hydroxybutane-1,2,3-tricarboxylate. (2S,3R)-3-Hydroxybutane-1,2,3-tricarboxylate <=> (Z)-But-2-ene-1,2,3-tricarboxylate + H2O (R04425, EC 4.2.1.99). Catalysed by aconitate hydratase 2 / 2-methylisocitrate dehydratase: AOB99_12030.
- Pyruvate => Acetyl-CoA. Pyruvate + CoA + NAD+ <=> Acetyl-CoA + CO2 + NADH + H+ (R00209, EC 1.2.1.104). Catalysed by pyruvate dehydrogenase E1 component: aceE (AOB99_12065); dihydrolipoyl dehydrogenase: AOB99_12055; pyruvate dehydrogenase E2 component (dihydrolipoyllysine-residue acetyltransferase): aceF (AOB99_12060).
- 2-Oxoglutarate => Succinyl-CoA. 2-Oxoglutarate + CoA + NAD+ <=> Succinyl-CoA + CO2 + NADH + H+ (R08549, EC 1.2.1.105). Catalysed by 2-oxoglutarate dehydrogenase E1 component: AOB99_05220; dihydrolipoyl dehydrogenase: AOB99_12055; 2-oxoglutarate dehydrogenase E2 component (dihydrolipoamide succinyltransferase): AOB99_05225.
- alpha-D-Glucose 6-phosphate <=> beta-D-Fructose 6-phosphate (R02740, EC 5.3.1.9). Catalysed by glucose-6-phosphate isomerase: pgi.
- L-Serine => Ammonia + Pyruvate. L-Serine <=> Pyruvate + Ammonia (R00220, EC 4.3.1.17, 4.3.1.19). Catalysed by L-serine dehydratase: AOB99_05750, AOB99_09995; threonine dehydratase: AOB99_00940.
- Ammonia => Carbamoyl phosphate. ATP + Ammonia + HCO3- <=> ADP + Carbamoyl phosphate + H2O (R00150, EC 2.7.2.2). Catalysed by carbamate kinase: AOB99_12915.
- Formate => CO2. Formate + NAD+ <=> H+ + CO2 + NADH (R00519, EC 1.17.1.9). Catalysed by formate dehydrogenase major subunit: AOB99_17025, AOB99_17030; formate dehydrogenase subunit gamma: AOB99_17015.
- D-Gluconic acid => 6-Phospho-D-gluconate. ATP + D-Gluconic acid <=> ADP + 6-Phospho-D-gluconate (R01737, EC 2.7.1.12). Catalysed by gluconokinase: gntK (AOB99_14600).
- Formaldehyde => Formate. S-Formylglutathione + H2O <=> Formate + Glutathione (R00527, EC 3.1.2.12). Catalysed by S-formylglutathione hydrolase: AOB99_05010.
- Formaldehyde => Formate. S-(Hydroxymethyl)glutathione + NAD+ <=> S-Formylglutathione + NADH + H+ (R06983, EC 1.1.1.284). Catalysed by S-(hydroxymethyl)glutathione dehydrogenase / alcohol dehydrogenase: AOB99_05015.
- Links beta-D-Glucose and D-Glucono-1,5-lactone. beta-D-Glucose + NAD+ <=> D-Glucono-1,5-lactone + NADH + H+ (R01520, EC 1.1.1.47). Catalysed by glucose 1-dehydrogenase: AOB99_09610.
- Links beta-D-Glucose and D-Glucono-1,5-lactone. beta-D-Glucose + NADP+ <=> D-Glucono-1,5-lactone + NADPH + H+ (R01521, EC 1.1.1.47). Catalysed by glucose 1-dehydrogenase: AOB99_09610.

Modules complete in this genome:
- Serine biosynthesis, glycerate-3P => serine (M00020)
- Cysteine biosynthesis, serine => cysteine (M00021)
- Citrate cycle, first carbon oxidation, oxaloacetate => 2-oxoglutarate (M00010)
- Citrate cycle, second carbon oxidation, 2-oxoglutarate => oxaloacetate (M00011)
- Glyoxylate cycle (M00012)
- Glycolysis, core module involving three-carbon compounds (M00002)
- Pentose phosphate pathway (Pentose phosphate cycle) (M00004)
- PRPP biosynthesis, ribose-5P => PRPP (M00005)
- Pentose phosphate pathway, oxidative phase, glucose-6P => ribulose-5P (M00006)
- Pentose phosphate pathway, non-oxidative phase, fructose-6P => ribose-5P (M00007)
- Entner-Doudoroff pathway, glucose-6P => glyceraldehyde-3P + pyruvate (M00008)
- Citrate cycle (TCA cycle, Krebs cycle) (M00009)
- Glycine cleavage system (M00621)
- Phosphate acetyltransferase-acetate kinase pathway, acetyl-CoA => acetate (M00579)
- CAM (Crassulacean acid metabolism), dark (M00168)
- Pyruvate oxidation, pyruvate => acetyl-CoA (M00307)
